Model Exported from COBRA Toolbox (Apolinario8/UC_projeto): Histidine metabolism
Organism: an organism or community that the file does not name
14 reactions and 9 genes.
The model file names no subsystems; reactions are grouped by the subsystem or pathway that their identifiers have in BiGG, VMH, KEGG or MetaCyc, so a group may be only a fragment of its pathway.

- 2-Oxoglutarate + L-Histidinol phosphate <-> L-Glutamate + 3-(Imidazol-4-yl)-2-oxopropyl phosphate in the chloroplast. 5-Amino-2-oxopentanoate:2-oxoglutarate aminotransferase, chloroplast (EC 2.6.1.9), encoded by COBRAProtein408 [maker_Scaffold_855-augustus-gene-0.28].
- H+ + H2O + L-Histidinol phosphate -> L-Histidinol + Phosphate in the cytoplasm. histidinol-phosphatase, cytosol (EC 3.1.3.15), encoded by COBRAProtein411 [genemark_Scaffold_688-abinit-gene-0.21].
- H2O + L-Histidinol + 2 NAD+ -> 4 H+ + L-Histidine + 2 NADH in the cytoplasm. histidinol dehydrogenase, cytosol (EC 1.1.1.23), encoded by COBRAProtein409 [maker_Scaffold_536-augustus-gene-0.37].
- 2 H+ + L-Histidine -> CO2 + Histamine in the cytoplasm. histidine decarboxylase (EC 4.1.1.22, 4.1.1.28), encoded by COBRAProtein342 [maker_Scaffold_859-augustus-gene-0.55].
- H2O + Histamine + O2 -> H+ + Hydrogen peroxide + Imidazole-4-acetaldehyde + Ammonium in the cytoplasm. amine oxidase (EC 1.4.3.22, 1.4.3.6), encoded by COBRAProtein109 [maker_Scaffold_243-augustus-gene-0.221].
- L-Histidine -> Ammonium + Urocanate in the cytoplasm. histidase, no gene assigned.
- H2O + Urocanate -> 4-Imidazolone-5-propanoate + H+ in the cytoplasm. urocanase (EC 4.2.1.49), no gene assigned.
- H2O + L-Histidinol phosphate -> L-Histidinol + Phosphate in the chloroplast. histidinol-phosphatase, chloroplast (EC 3.1.3.15), encoded by COBRAProtein411 [genemark_Scaffold_688-abinit-gene-0.21].
- H2O + L-Histidinol + 2 NAD+ -> 3 H+ + L-Histidine + 2 NADH in the chloroplast. histidinol dehydrogenase, chloroplast (EC 1.1.1.23), encoded by COBRAProtein409 [maker_Scaffold_536-augustus-gene-0.37].
- H2O + 1-(5-Phosphoribosyl)-ATP -> 4 H+ + Diphosphate + 1-(5-Phosphoribosyl)-AMP in the chloroplast. phosphoribosyl-ATP diphosphatase, chloroplast (EC 3.6.1.31), encoded by COBRAProtein414 [maker_Scaffold_81-snap-gene-0.157].
- H2O + 1-(5-Phosphoribosyl)-AMP -> 1-(5-Phosphoribosyl)-5-[(5-phosphoribosylamino)methylideneamino]imidazole-4-carboxamide in the chloroplast. phosphoribosyl-AMP cyclohydrolase, chloroplast (EC 3.5.4.19), encoded by COBRAProtein414 [maker_Scaffold_81-snap-gene-0.157].
- 1-(5-Phosphoribosyl)-5-[(5-phosphoribosylamino)methylideneamino]imidazole-4-carboxamide -> 5-[(5-phospho-1-deoxyribulos-1-ylamino)methylideneamino]-1-(5-phosphoribosyl)imidazole-4-carboxamide in the chloroplast. 1-(5-phosphoribosyl)-5-[(5-phosphoribosylamino)methylideneamino]imidazole-4-carboxamide isomerase, chloroplast (EC 5.3.1.16), encoded by COBRAProtein413 [maker_Scaffold_215-augustus-gene-0.76] or COBRAProtein415 [maker_Scaffold_784-snap-gene-0.37].
- L-Glutamine + 5-[(5-phospho-1-deoxyribulos-1-ylamino)methylideneamino]-1-(5-phosphoribosyl)imidazole-4-carboxamide -> 5-Amino-1-(5-Phospho-D-ribosyl)imidazole-4-carboxamide + D-erythro-1-(Imidazol-4-yl)glycerol 3-phosphate + L-Glutamate + H+ in the chloroplast. imizadole glycerol phosphate synthase, chloroplast (EC 2.4.2.-, 4.1.3.-, 4.3.2.), encoded by COBRAProtein413 [maker_Scaffold_215-augustus-gene-0.76].
- D-erythro-1-(Imidazol-4-yl)glycerol 3-phosphate -> H2O + 3-(Imidazol-4-yl)-2-oxopropyl phosphate in the chloroplast. imidazoleglycerol-phosphate dehydratase, chloroplast (EC 4.2.1.19), encoded by COBRAProtein412 [maker_Scaffold_693-augustus-gene-0.104].

Genes: COBRAProtein109, COBRAProtein408, COBRAProtein342, COBRAProtein409, COBRAProtein411, COBRAProtein412, COBRAProtein413, COBRAProtein414, COBRAProtein415